pair8_60-340REF (csiro/PLUM): Tyrosine, Tryptophan, and Phenylalanine Metabolism
Organism: Pseudomonas aeruginosa PAO1
3 reactions.
The model file names no subsystems; reactions are grouped by the subsystem or pathway that their identifiers have in BiGG, VMH, KEGG or MetaCyc, so a group may be only a fragment of its pathway.

1. Indolepyruvate ferredoxin oxidoreductase
   Ferredoxin (oxidized form 4:2) + Indolepyruvate C11H8NO3 + Coenzyme A -> Ferredoxin (reduced form 4:2) + S-2-(indol-3-yl)acetyl-CoA + CO2 + H+  (cytosol)

2. Anthranilate synthase, EC 4.1.3.27
   Chorismate + L-Glutamine -> Anthranilate + L-Glutamate + H+ + Pyruvate  (cytosol)
   Rhea http://identifiers.org/rhea/21732, http://identifiers.org/rhea/21733

3. Shikimate dehydrogenase, EC 1.1.1.25, 1.1.1.282
   3-Dehydroshikimate + H+ + Nicotinamide adenine dinucleotide phosphate - reduced -> Nicotinamide adenine dinucleotide phosphate + Shikimate  (cytosol)
   Rhea http://identifiers.org/rhea/17737, http://identifiers.org/rhea/17738